A KEGG organism pathway
Organism: Methylobacillus flagellatus (Prokaryotes > Bacteria > Betaproteobacteria > Methylobacillus) (part 1 of 6)
Genes are placed on KEGG's reference pathway by orthology. The organism may not use every step.

## Reaction sequence 1
1. Acetyl-[acyl-carrier protein] + Malonyl-[acyl-carrier protein] <=> Acetoacetyl-[acp]. Acetyl-[acyl-carrier protein] + Malonyl-[acyl-carrier protein] <=> Acetoacetyl-[acp] + CO2 + Acyl-carrier protein (R04355, EC 2.3.1.179, 2.3.1.41). Catalysed by 3-oxoacyl-[acyl-carrier-protein] synthase I: Mfla_1893; 3-oxoacyl-[acyl-carrier-protein] synthase II: Mfla_1503.
2. Acetoacetyl-[acp] <=> (3R)-3-Hydroxybutanoyl-[acyl-carrier protein]. (3R)-3-Hydroxybutanoyl-[acyl-carrier protein] + NADP+ <=> Acetoacetyl-[acp] + NADPH + H+ (R04533, EC 1.1.1.100). Catalysed by 3-oxoacyl-[acyl-carrier protein] reductase: Mfla_1505, Mfla_1785, Mfla_2669.
3. (3R)-3-Hydroxybutanoyl-[acyl-carrier protein] <=> But-2-enoyl-[acyl-carrier protein]. (3R)-3-Hydroxybutanoyl-[acyl-carrier protein] <=> But-2-enoyl-[acyl-carrier protein] + H2O (R04428, EC 4.2.1.59). Catalysed by 3-hydroxyacyl-[acyl-carrier protein] dehydratase / trans-2-decenoyl-[acyl-carrier protein] isomerase: Mfla_1894; 3-hydroxyacyl-[acyl-carrier-protein] dehydratase: Mfla_1519.
4. But-2-enoyl-[acyl-carrier protein] <=> Butyryl-[acp]. Butyryl-[acp] + NAD+ <=> But-2-enoyl-[acyl-carrier protein] + NADH + H+ (R04429, EC 1.3.1.9). Catalysed by enoyl-[acyl-carrier protein] reductase / trans-2-enoyl-CoA reductase (NAD+): Mfla_1676.
5. Butyryl-[acp] + Malonyl-[acyl-carrier protein] <=> 3-Oxohexanoyl-[acp]. Butyryl-[acp] + Malonyl-[acyl-carrier protein] <=> 3-Oxohexanoyl-[acp] + CO2 + Acyl-carrier protein (R04952, EC 2.3.1.179, 2.3.1.41). Catalysed by 3-oxoacyl-[acyl-carrier-protein] synthase I: Mfla_1893; 3-oxoacyl-[acyl-carrier-protein] synthase II: Mfla_1503.
6. 3-Oxohexanoyl-[acp] <=> (3R)-3-Hydroxyhexanoyl-[acyl-carrier protein]. (3R)-3-Hydroxyhexanoyl-[acyl-carrier protein] + NADP+ <=> 3-Oxohexanoyl-[acp] + NADPH + H+ (R04953, EC 1.1.1.100). Catalysed by 3-oxoacyl-[acyl-carrier protein] reductase: Mfla_1505, Mfla_1785, Mfla_2669.
7. (3R)-3-Hydroxyhexanoyl-[acyl-carrier protein] <=> trans-Hex-2-enoyl-[acp]. (3R)-3-Hydroxyhexanoyl-[acyl-carrier protein] <=> trans-Hex-2-enoyl-[acp] + H2O (R04954, EC 4.2.1.59). Catalysed by 3-hydroxyacyl-[acyl-carrier protein] dehydratase / trans-2-decenoyl-[acyl-carrier protein] isomerase: Mfla_1894; 3-hydroxyacyl-[acyl-carrier-protein] dehydratase: Mfla_1519.
8. trans-Hex-2-enoyl-[acp] <=> Hexanoyl-[acp]. Hexanoyl-[acp] + NAD+ <=> trans-Hex-2-enoyl-[acp] + NADH + H+ (R04955, EC 1.3.1.9). Catalysed by enoyl-[acyl-carrier protein] reductase / trans-2-enoyl-CoA reductase (NAD+): Mfla_1676.
9. Hexanoyl-[acp] + Malonyl-[acyl-carrier protein] <=> 3-Oxooctanoyl-[acp]. Hexanoyl-[acp] + Malonyl-[acyl-carrier protein] <=> 3-Oxooctanoyl-[acp] + CO2 + Acyl-carrier protein (R04957, EC 2.3.1.179, 2.3.1.41). Catalysed by 3-oxoacyl-[acyl-carrier-protein] synthase I: Mfla_1893; 3-oxoacyl-[acyl-carrier-protein] synthase II: Mfla_1503.
10. 3-Oxooctanoyl-[acp] <=> (3R)-3-Hydroxyoctanoyl-[acyl-carrier protein]. (3R)-3-Hydroxyoctanoyl-[acyl-carrier protein] + NADP+ <=> 3-Oxooctanoyl-[acp] + NADPH + H+ (R04536, EC 1.1.1.100). Catalysed by 3-oxoacyl-[acyl-carrier protein] reductase: Mfla_1505, Mfla_1785, Mfla_2669.
11. (3R)-3-Hydroxyoctanoyl-[acyl-carrier protein] <=> trans-Oct-2-enoyl-[acp]. (3R)-3-Hydroxyoctanoyl-[acyl-carrier protein] <=> trans-Oct-2-enoyl-[acp] + H2O (R04537, EC 4.2.1.59). Catalysed by 3-hydroxyacyl-[acyl-carrier protein] dehydratase / trans-2-decenoyl-[acyl-carrier protein] isomerase: Mfla_1894; 3-hydroxyacyl-[acyl-carrier-protein] dehydratase: Mfla_1519.
12. trans-Oct-2-enoyl-[acp] <=> Octanoyl-[acp]. Octanoyl-[acp] + NAD+ <=> trans-Oct-2-enoyl-[acp] + NADH + H+ (R04958, EC 1.3.1.9). Catalysed by enoyl-[acyl-carrier protein] reductase / trans-2-enoyl-CoA reductase (NAD+): Mfla_1676.
13. Octanoyl-[acp] + Malonyl-[acyl-carrier protein] <=> 3-Oxodecanoyl-[acp]. Octanoyl-[acp] + Malonyl-[acyl-carrier protein] <=> 3-Oxodecanoyl-[acp] + CO2 + Acyl-carrier protein (R04960, EC 2.3.1.179, 2.3.1.41). Catalysed by 3-oxoacyl-[acyl-carrier-protein] synthase I: Mfla_1893; 3-oxoacyl-[acyl-carrier-protein] synthase II: Mfla_1503.
14. 3-Oxodecanoyl-[acp] <=> (3R)-3-Hydroxydecanoyl-[acyl-carrier protein]. (3R)-3-Hydroxydecanoyl-[acyl-carrier protein] + NADP+ <=> 3-Oxodecanoyl-[acp] + NADPH (R04534, EC 1.1.1.100). Catalysed by 3-oxoacyl-[acyl-carrier protein] reductase: Mfla_1505, Mfla_1785, Mfla_2669.
15. (3R)-3-Hydroxydecanoyl-[acyl-carrier protein] <=> trans-Dec-2-enoyl-[acp]. (3R)-3-Hydroxydecanoyl-[acyl-carrier protein] <=> trans-Dec-2-enoyl-[acp] + H2O (R04535, EC 4.2.1.59). Catalysed by 3-hydroxyacyl-[acyl-carrier protein] dehydratase / trans-2-decenoyl-[acyl-carrier protein] isomerase: Mfla_1894; 3-hydroxyacyl-[acyl-carrier-protein] dehydratase: Mfla_1519.
16. trans-Dec-2-enoyl-[acp] <=> Decanoyl-[acp]. Decanoyl-[acp] + NAD+ <=> trans-Dec-2-enoyl-[acp] + NADH + H+ (R04961, EC 1.3.1.9). Catalysed by enoyl-[acyl-carrier protein] reductase / trans-2-enoyl-CoA reductase (NAD+): Mfla_1676.
17. Decanoyl-[acp] + Malonyl-[acyl-carrier protein] <=> 3-Oxododecanoyl-[acp]. Decanoyl-[acp] + Malonyl-[acyl-carrier protein] <=> 3-Oxododecanoyl-[acp] + CO2 + Acyl-carrier protein (R04963, EC 2.3.1.179, 2.3.1.41). Catalysed by 3-oxoacyl-[acyl-carrier-protein] synthase I: Mfla_1893; 3-oxoacyl-[acyl-carrier-protein] synthase II: Mfla_1503.
18. 3-Oxododecanoyl-[acp] <=> (3R)-3-Hydroxydodecanoyl-[acyl-carrier protein]. (3R)-3-Hydroxydodecanoyl-[acyl-carrier protein] + NADP+ <=> 3-Oxododecanoyl-[acp] + NADPH + H+ (R04964, EC 1.1.1.100). Catalysed by 3-oxoacyl-[acyl-carrier protein] reductase: Mfla_1505, Mfla_1785, Mfla_2669.
19. (3R)-3-Hydroxydodecanoyl-[acyl-carrier protein] <=> trans-Dodec-2-enoyl-[acp]. (3R)-3-Hydroxydodecanoyl-[acyl-carrier protein] <=> trans-Dodec-2-enoyl-[acp] + H2O (R04965, EC 4.2.1.59). Catalysed by 3-hydroxyacyl-[acyl-carrier protein] dehydratase / trans-2-decenoyl-[acyl-carrier protein] isomerase: Mfla_1894; 3-hydroxyacyl-[acyl-carrier-protein] dehydratase: Mfla_1519.
20. trans-Dodec-2-enoyl-[acp] <=> Dodecanoyl-[acyl-carrier protein]. Dodecanoyl-[acyl-carrier protein] + NAD+ <=> trans-Dodec-2-enoyl-[acp] + NADH + H+ (R04724, EC 1.3.1.9). Catalysed by enoyl-[acyl-carrier protein] reductase / trans-2-enoyl-CoA reductase (NAD+): Mfla_1676.
21. Dodecanoyl-[acyl-carrier protein] + Malonyl-[acyl-carrier protein] <=> 3-Oxotetradecanoyl-[acp]. Dodecanoyl-[acyl-carrier protein] + Malonyl-[acyl-carrier protein] <=> 3-Oxotetradecanoyl-[acp] + CO2 + Acyl-carrier protein (R04726, EC 2.3.1.179, 2.3.1.41). Catalysed by 3-oxoacyl-[acyl-carrier-protein] synthase I: Mfla_1893; 3-oxoacyl-[acyl-carrier-protein] synthase II: Mfla_1503.
22. 3-Oxotetradecanoyl-[acp] <=> (3R)-3-Hydroxytetradecanoyl-[acyl-carrier protein]. (3R)-3-Hydroxytetradecanoyl-[acyl-carrier protein] + NADP+ <=> 3-Oxotetradecanoyl-[acp] + NADPH + H+ (R04566, EC 1.1.1.100). Catalysed by 3-oxoacyl-[acyl-carrier protein] reductase: Mfla_1505, Mfla_1785, Mfla_2669.
23. (3R)-3-Hydroxytetradecanoyl-[acyl-carrier protein] <=> trans-Tetradec-2-enoyl-[acp]. (3R)-3-Hydroxytetradecanoyl-[acyl-carrier protein] <=> trans-Tetradec-2-enoyl-[acp] + H2O (R04568, EC 4.2.1.59). Catalysed by 3-hydroxyacyl-[acyl-carrier protein] dehydratase / trans-2-decenoyl-[acyl-carrier protein] isomerase: Mfla_1894; 3-hydroxyacyl-[acyl-carrier-protein] dehydratase: Mfla_1519.
24. trans-Tetradec-2-enoyl-[acp] <=> Tetradecanoyl-[acp]. Tetradecanoyl-[acp] + NAD+ <=> trans-Tetradec-2-enoyl-[acp] + NADH + H+ (R04966, EC 1.3.1.9). Catalysed by enoyl-[acyl-carrier protein] reductase / trans-2-enoyl-CoA reductase (NAD+): Mfla_1676.
25. Tetradecanoyl-[acp] + Malonyl-[acyl-carrier protein] <=> 3-Oxohexadecanoyl-[acp]. Tetradecanoyl-[acp] + Malonyl-[acyl-carrier protein] <=> 3-Oxohexadecanoyl-[acp] + CO2 + Acyl-carrier protein (R04968, EC 2.3.1.179, 2.3.1.41). Catalysed by 3-oxoacyl-[acyl-carrier-protein] synthase I: Mfla_1893; 3-oxoacyl-[acyl-carrier-protein] synthase II: Mfla_1503.
26. 3-Oxohexadecanoyl-[acp] <=> (3R)-3-Hydroxypalmitoyl-[acyl-carrier protein]. (3R)-3-Hydroxypalmitoyl-[acyl-carrier protein] + NADP+ <=> 3-Oxohexadecanoyl-[acp] + NADPH + H+ (R04543, EC 1.1.1.100). Catalysed by 3-oxoacyl-[acyl-carrier protein] reductase: Mfla_1505, Mfla_1785, Mfla_2669.
27. (3R)-3-Hydroxypalmitoyl-[acyl-carrier protein] <=> trans-Hexadec-2-enoyl-[acp]. (3R)-3-Hydroxypalmitoyl-[acyl-carrier protein] <=> trans-Hexadec-2-enoyl-[acp] + H2O (R04544, EC 4.2.1.59). Catalysed by 3-hydroxyacyl-[acyl-carrier protein] dehydratase / trans-2-decenoyl-[acyl-carrier protein] isomerase: Mfla_1894; 3-hydroxyacyl-[acyl-carrier-protein] dehydratase: Mfla_1519.
28. trans-Hexadec-2-enoyl-[acp] <=> Hexadecanoyl-[acp]. Hexadecanoyl-[acp] + NAD+ <=> trans-Hexadec-2-enoyl-[acp] + NADH + H+ (R04969, EC 1.3.1.9). Catalysed by enoyl-[acyl-carrier protein] reductase / trans-2-enoyl-CoA reductase (NAD+): Mfla_1676.

## Reaction sequence 2 (genes listed for only part of it)
1. GTP <=> Formamidopyrimidine nucleoside triphosphate. GTP + H2O <=> Formamidopyrimidine nucleoside triphosphate (R00428, EC 3.5.4.16). Catalysed by GTP cyclohydrolase IB: Mfla_2134.
2. Formamidopyrimidine nucleoside triphosphate <=> 2,5-Diaminopyrimidine nucleoside triphosphate. Formamidopyrimidine nucleoside triphosphate + H2O <=> 2,5-Diaminopyrimidine nucleoside triphosphate + Formate (R05046, EC 3.5.4.16). Catalysed by GTP cyclohydrolase IB: Mfla_2134.
3. 2,5-Diaminopyrimidine nucleoside triphosphate <=> 2,5-Diamino-6-(5'-triphosphoryl-3',4'-trihydroxy-2'-oxopentyl)-amino-4-oxopyrimidine (R05048, EC 3.5.4.16). Catalysed by GTP cyclohydrolase IB: Mfla_2134.
4. 2,5-Diamino-6-(5'-triphosphoryl-3',4'-trihydroxy-2'-oxopentyl)-amino-4-oxopyrimidine <=> 7,8-Dihydroneopterin 3'-triphosphate. 7,8-Dihydroneopterin 3'-triphosphate + H2O <=> 2,5-Diamino-6-(5'-triphosphoryl-3',4'-trihydroxy-2'-oxopentyl)-amino-4-oxopyrimidine (R04639, EC 3.5.4.16). Catalysed by GTP cyclohydrolase IB: Mfla_2134.
5. 7,8-Dihydroneopterin 3'-triphosphate <=> Dihydroneopterin phosphate. 7,8-Dihydroneopterin 3'-triphosphate + H2O <=> Dihydroneopterin phosphate + Diphosphate (R04638, EC 3.6.1.67). Catalysed by dihydroneopterin triphosphate diphosphatase: Mfla_2382.
6. Dihydroneopterin phosphate <=> 7,8-Dihydroneopterin. Reaction R04621. No gene is listed for this step.
Alternative to steps 5-6: 7,8-Dihydroneopterin 3'-triphosphate <=> 7,8-Dihydroneopterin. 7,8-Dihydroneopterin 3'-triphosphate + 3 H2O <=> 7,8-Dihydroneopterin + 3 Orthophosphate (R04620, EC 3.1.3.1). Catalysed by alkaline phosphatase: Mfla_0451, Mfla_1206.
7. 7,8-Dihydroneopterin <=> 6-(Hydroxymethyl)-7,8-dihydropterin. 7,8-Dihydroneopterin <=> Glycolaldehyde + 6-(Hydroxymethyl)-7,8-dihydropterin (R03504, EC 4.1.2.25). Catalysed by 7,8-dihydroneopterin aldolase/epimerase/oxygenase: Mfla_2328.
8. 6-(Hydroxymethyl)-7,8-dihydropterin <=> 6-Hydroxymethyl-7,8-dihydropterin diphosphate. ATP + 6-(Hydroxymethyl)-7,8-dihydropterin <=> AMP + 6-Hydroxymethyl-7,8-dihydropterin diphosphate (R03503, EC 2.7.6.3). Catalysed by 2-amino-4-hydroxy-6-hydroxymethyldihydropteridine diphosphokinase: Mfla_0599.
9. From the product of step 7: 6-(Hydroxymethyl)-7,8-dihydropterin <=> Dihydropteroate. 6-(Hydroxymethyl)-7,8-dihydropterin + 4-Aminobenzoate <=> Dihydropteroate + H2O (R03066, EC 2.5.1.15). Catalysed by dihydropteroate synthase: Mfla_0784.
10. From the product of step 8: 6-Hydroxymethyl-7,8-dihydropterin diphosphate <=> Dihydropteroate. 6-Hydroxymethyl-7,8-dihydropterin diphosphate + 4-Aminobenzoate <=> Diphosphate + Dihydropteroate (R03067, EC 2.5.1.15). Catalysed by dihydropteroate synthase: Mfla_0784.
11. Dihydropteroate <=> Dihydrofolate. ATP + Dihydropteroate + L-Glutamate <=> ADP + Orthophosphate + Dihydrofolate (R02237, EC 6.3.2.12, 6.3.2.17). Catalysed by dihydrofolate synthase / folylpolyglutamate synthase: Mfla_1695.
12. Dihydrofolate <=> Tetrahydrofolate. Tetrahydrofolate + NAD+ <=> Dihydrofolate + NADH + H+ (R00936, EC 1.5.1.3). Catalysed by dihydrofolate reductase: Mfla_0914, Mfla_1058. Alternatively: Tetrahydrofolate + NADP+ <=> Dihydrofolate + NADPH + H+ (R00939, EC 1.5.1.3). Catalysed by dihydrofolate reductase: Mfla_0914, Mfla_1058.

## Reaction sequence 3
1. beta-D-Glucose 6-phosphate <=> D-Glucono-1,5-lactone 6-phosphate. beta-D-Glucose 6-phosphate + NADP+ <=> D-Glucono-1,5-lactone 6-phosphate + NADPH + H+ (R02736, EC 1.1.1.363, 1.1.1.49). Catalysed by glucose-6-phosphate 1-dehydrogenase: Mfla_0917, Mfla_1061. Alternatively: beta-D-Glucose 6-phosphate + NAD+ <=> D-Glucono-1,5-lactone 6-phosphate + NADH + H+ (R10907, EC 1.1.1.363). Catalysed by glucose-6-phosphate 1-dehydrogenase: Mfla_0917, Mfla_1061.
2. D-Glucono-1,5-lactone 6-phosphate <=> 6-Phospho-D-gluconate. D-Glucono-1,5-lactone 6-phosphate + H2O <=> 6-Phospho-D-gluconate (R02035, EC 3.1.1.31). Catalysed by 6-phosphogluconolactonase: Mfla_0919, Mfla_1063.
3. 6-Phospho-D-gluconate <=> D-Ribulose 5-phosphate. 6-Phospho-D-gluconate + NADP+ <=> D-Ribulose 5-phosphate + CO2 + NADPH + H+ (R01528, EC 1.1.1.44). Catalysed by 6-phosphogluconate dehydrogenase: Mfla_0918, Mfla_1062, Mfla_2599. Alternatively: 6-Phospho-D-gluconate + NAD+ <=> D-Ribulose 5-phosphate + CO2 + NADH + H+ (R10221, EC 1.1.1.343). Catalysed by 6-phosphogluconate dehydrogenase: Mfla_0918, Mfla_1062, Mfla_2599.
4. D-Ribulose 5-phosphate <=> D-Xylulose 5-phosphate (R01529, EC 5.1.3.1). Catalysed by ribulose-phosphate 3-epimerase: Mfla_2472.
5. From the product of step 3: D-Ribulose 5-phosphate <=> D-Ribose 5-phosphate. D-Ribose 5-phosphate <=> D-Ribulose 5-phosphate (R01056, EC 5.3.1.6). Catalysed by ribose 5-phosphate isomerase A: Mfla_0129, Mfla_0962, Mfla_1106.
6. D-Ribose 5-phosphate + D-Xylulose 5-phosphate <=> Sedoheptulose 7-phosphate + D-Glyceraldehyde 3-phosphate. Sedoheptulose 7-phosphate + D-Glyceraldehyde 3-phosphate <=> D-Ribose 5-phosphate + D-Xylulose 5-phosphate (R01641, EC 2.2.1.1). Catalysed by transketolase: Mfla_2249.
7. Sedoheptulose 7-phosphate + D-Glyceraldehyde 3-phosphate <=> D-Erythrose 4-phosphate + D-Fructose 6-phosphate (R08575, EC 2.2.1.2). Catalysed by transaldolase: Mfla_1655.
8. D-Erythrose 4-phosphate + D-Xylulose 5-phosphate <=> D-Fructose 6-phosphate + D-Glyceraldehyde 3-phosphate. D-Fructose 6-phosphate + D-Glyceraldehyde 3-phosphate <=> D-Erythrose 4-phosphate + D-Xylulose 5-phosphate (R01067, EC 2.2.1.1). Catalysed by transketolase: Mfla_2249.
9. D-Fructose 6-phosphate <=> alpha-D-Glucose 6-phosphate. alpha-D-Glucose 6-phosphate <=> D-Fructose 6-phosphate (R13199, EC 5.3.1.9). Catalysed by glucose-6-phosphate isomerase: Mfla_1325.
10. alpha-D-Glucose 6-phosphate <=> beta-D-Glucose 6-phosphate (R02739, EC 5.1.3.15, 5.3.1.9). Catalysed by glucose-6-phosphate 1-epimerase: Mfla_0341; glucose-6-phosphate isomerase: Mfla_1325.

## Reaction sequence 4
1. Pyruvate <=> (S)-2-Acetolactate. (S)-2-Acetolactate + CO2 <=> 2 Pyruvate (R00226, EC 2.2.1.6). Catalysed by acetolactate synthase I/II/III large subunit: Mfla_2119; acetolactate synthase I/III small subunit: Mfla_2120.
2. (S)-2-Acetolactate <=> 3-Hydroxy-3-methyl-2-oxobutanoic acid (R05071, EC 1.1.1.86). Catalysed by ketol-acid reductoisomerase: Mfla_2121.
3. 3-Hydroxy-3-methyl-2-oxobutanoic acid => (R)-2,3-Dihydroxy-3-methylbutanoate. (R)-2,3-Dihydroxy-3-methylbutanoate + NADP+ <=> 3-Hydroxy-3-methyl-2-oxobutanoic acid + NADPH + H+ (R04440, EC 1.1.1.86). Catalysed by ketol-acid reductoisomerase: Mfla_2121.
Alternative to steps 2-3: (S)-2-Acetolactate => (R)-2,3-Dihydroxy-3-methylbutanoate. (R)-2,3-Dihydroxy-3-methylbutanoate + NADP+ <=> (S)-2-Acetolactate + NADPH + H+ (R04439, EC 1.1.1.86). Catalysed by ketol-acid reductoisomerase: Mfla_2121.
4. (R)-2,3-Dihydroxy-3-methylbutanoate <=> 3-Methyl-2-oxobutanoic acid. (R)-2,3-Dihydroxy-3-methylbutanoate <=> 3-Methyl-2-oxobutanoic acid + H2O (R04441, EC 4.2.1.9). Catalysed by dihydroxy-acid dehydratase: Mfla_0340.
5. 3-Methyl-2-oxobutanoic acid <=> L-Valine. L-Valine + 2-Oxoglutarate <=> 3-Methyl-2-oxobutanoic acid + L-Glutamate (R01214, EC 2.6.1.42). Catalysed by branched-chain amino acid aminotransferase: Mfla_0626.
6. New starting compound: 2-Oxobutanoate <=> (S)-2-Aceto-2-hydroxybutanoate. Pyruvate + 2-Oxobutanoate <=> (S)-2-Aceto-2-hydroxybutanoate + CO2 (R08648, EC 2.2.1.6). Catalysed by acetolactate synthase I/II/III large subunit: Mfla_2119; acetolactate synthase I/III small subunit: Mfla_2120.
7. (S)-2-Aceto-2-hydroxybutanoate <=> (R)-3-Hydroxy-3-methyl-2-oxopentanoate (R05069, EC 1.1.1.86). Catalysed by ketol-acid reductoisomerase: Mfla_2121.
8. (R)-3-Hydroxy-3-methyl-2-oxopentanoate => (R)-2,3-Dihydroxy-3-methylpentanoate. (R)-2,3-Dihydroxy-3-methylpentanoate + NADP+ <=> (R)-3-Hydroxy-3-methyl-2-oxopentanoate + NADPH + H+ (R05068, EC 1.1.1.86). Catalysed by ketol-acid reductoisomerase: Mfla_2121.
9. (R)-2,3-Dihydroxy-3-methylpentanoate <=> (S)-3-Methyl-2-oxopentanoic acid. (R)-2,3-Dihydroxy-3-methylpentanoate <=> (S)-3-Methyl-2-oxopentanoic acid + H2O (R05070, EC 4.2.1.9). Catalysed by dihydroxy-acid dehydratase: Mfla_0340.
10. (S)-3-Methyl-2-oxopentanoic acid <=> L-Isoleucine. L-Isoleucine + 2-Oxoglutarate <=> (S)-3-Methyl-2-oxopentanoic acid + L-Glutamate (R02199, EC 2.6.1.42). Catalysed by branched-chain amino acid aminotransferase: Mfla_0626.

## Reaction sequence 5
1. 5-Phospho-alpha-D-ribose 1-diphosphate + L-Glutamine <=> 5-Phosphoribosylamine. 5-Phosphoribosylamine + Diphosphate + L-Glutamate <=> L-Glutamine + 5-Phospho-alpha-D-ribose 1-diphosphate + H2O (R01072, EC 2.4.2.14). Catalysed by amidophosphoribosyltransferase: Mfla_1692.
2. 5-Phosphoribosylamine <=> 5'-Phosphoribosylglycinamide. ATP + 5-Phosphoribosylamine + Glycine <=> ADP + Orthophosphate + 5'-Phosphoribosylglycinamide (R04144, EC 6.3.4.13). Catalysed by phosphoribosylamine---glycine ligase: Mfla_0348.
3. 5'-Phosphoribosylglycinamide <=> 5'-Phosphoribosyl-N-formylglycinamide. Formate + ATP + 5'-Phosphoribosylglycinamide <=> ADP + Orthophosphate + 5'-Phosphoribosyl-N-formylglycinamide (R06974, EC 6.3.1.21). Catalysed by phosphoribosylglycinamide formyltransferase 2: Mfla_1255.
4. 5'-Phosphoribosyl-N-formylglycinamide <=> 2-(Formamido)-N1-(5'-phosphoribosyl)acetamidine. ATP + 5'-Phosphoribosyl-N-formylglycinamide + L-Glutamine + H2O <=> ADP + Orthophosphate + 2-(Formamido)-N1-(5'-phosphoribosyl)acetamidine + L-Glutamate (R04463, EC 6.3.5.3). Catalysed by phosphoribosylformylglycinamidine synthase: Mfla_0887, Mfla_1031.
5. 2-(Formamido)-N1-(5'-phosphoribosyl)acetamidine <=> Aminoimidazole ribotide. ATP + 2-(Formamido)-N1-(5'-phosphoribosyl)acetamidine <=> ADP + Orthophosphate + Aminoimidazole ribotide (R04208, EC 6.3.3.1). Catalysed by phosphoribosylformylglycinamidine cyclo-ligase: Mfla_0205.
6. Aminoimidazole ribotide <=> 5-Carboxyamino-1-(5-phospho-D-ribosyl)imidazole. ATP + Aminoimidazole ribotide + HCO3- <=> ADP + Orthophosphate + 5-Carboxyamino-1-(5-phospho-D-ribosyl)imidazole (R07404, EC 6.3.4.18). Catalysed by 5-(carboxyamino)imidazole ribonucleotide synthase: Mfla_2214.
7. 5-Carboxyamino-1-(5-phospho-D-ribosyl)imidazole <=> 1-(5-Phospho-D-ribosyl)-5-amino-4-imidazolecarboxylate (R07405, EC 5.4.99.18). Catalysed by 5-(carboxyamino)imidazole ribonucleotide mutase: Mfla_2215.
8. 1-(5-Phospho-D-ribosyl)-5-amino-4-imidazolecarboxylate <=> 1-(5'-Phosphoribosyl)-5-amino-4-(N-succinocarboxamide)-imidazole. ATP + 1-(5-Phospho-D-ribosyl)-5-amino-4-imidazolecarboxylate + L-Aspartate <=> ADP + Orthophosphate + 1-(5'-Phosphoribosyl)-5-amino-4-(N-succinocarboxamide)-imidazole (R04591, EC 6.3.2.6). Catalysed by phosphoribosylaminoimidazole-succinocarboxamide synthase: Mfla_2242.
9. 1-(5'-Phosphoribosyl)-5-amino-4-(N-succinocarboxamide)-imidazole <=> 1-(5'-Phosphoribosyl)-5-amino-4-imidazolecarboxamide. 1-(5'-Phosphoribosyl)-5-amino-4-(N-succinocarboxamide)-imidazole <=> Fumarate + 1-(5'-Phosphoribosyl)-5-amino-4-imidazolecarboxamide (R04559, EC 4.3.2.2). Catalysed by adenylosuccinate lyase: Mfla_1819.
10. 1-(5'-Phosphoribosyl)-5-amino-4-imidazolecarboxamide <=> 1-(5'-Phosphoribosyl)-5-formamido-4-imidazolecarboxamide. 10-Formyltetrahydrofolate + 1-(5'-Phosphoribosyl)-5-amino-4-imidazolecarboxamide <=> Tetrahydrofolate + 1-(5'-Phosphoribosyl)-5-formamido-4-imidazolecarboxamide (R04560, EC 2.1.2.3). Catalysed by phosphoribosylaminoimidazolecarboxamide formyltransferase / IMP cyclohydrolase: Mfla_0349.
11. 1-(5'-Phosphoribosyl)-5-formamido-4-imidazolecarboxamide <=> IMP. IMP + H2O <=> 1-(5'-Phosphoribosyl)-5-formamido-4-imidazolecarboxamide (R01127, EC 3.5.4.10). Catalysed by phosphoribosylaminoimidazolecarboxamide formyltransferase / IMP cyclohydrolase: Mfla_0349.

## Reaction sequence 6
1. L-Aspartate <=> 4-Phospho-L-aspartate. ATP + L-Aspartate <=> ADP + 4-Phospho-L-aspartate (R00480, EC 2.7.2.4). Catalysed by aspartate kinase: Mfla_0567.
2. 4-Phospho-L-aspartate <=> L-Aspartate 4-semialdehyde. L-Aspartate 4-semialdehyde + Orthophosphate + NADP+ <=> 4-Phospho-L-aspartate + NADPH + H+ (R02291, EC 1.2.1.11). Catalysed by aspartate-semialdehyde dehydrogenase: Mfla_1702.
3. L-Aspartate 4-semialdehyde <=> (2S,4S)-4-Hydroxy-2,3,4,5-tetrahydrodipicolinate. L-Aspartate 4-semialdehyde + Pyruvate <=> (2S,4S)-4-Hydroxy-2,3,4,5-tetrahydrodipicolinate + H2O (R10147, EC 4.3.3.7). Catalysed by 4-hydroxy-tetrahydrodipicolinate synthase: Mfla_0843, Mfla_0987.
4. (2S,4S)-4-Hydroxy-2,3,4,5-tetrahydrodipicolinate <=> 2,3,4,5-Tetrahydrodipicolinate. 2,3,4,5-Tetrahydrodipicolinate + NAD+ + H2O <=> (2S,4S)-4-Hydroxy-2,3,4,5-tetrahydrodipicolinate + NADH + H+ (R04198, EC 1.17.1.8). Catalysed by 4-hydroxy-tetrahydrodipicolinate reductase: Mfla_0777. Alternatively: 2,3,4,5-Tetrahydrodipicolinate + NADP+ + H2O <=> (2S,4S)-4-Hydroxy-2,3,4,5-tetrahydrodipicolinate + NADPH + H+ (R04199, EC 1.17.1.8). Catalysed by 4-hydroxy-tetrahydrodipicolinate reductase: Mfla_0777.
5. 2,3,4,5-Tetrahydrodipicolinate <=> N-Succinyl-2-L-amino-6-oxoheptanedioate. Succinyl-CoA + 2,3,4,5-Tetrahydrodipicolinate + H2O <=> CoA + N-Succinyl-2-L-amino-6-oxoheptanedioate (R04365, EC 2.3.1.117). Catalysed by 2,3,4,5-tetrahydropyridine-2,6-dicarboxylate N-succinyltransferase: Mfla_1866.
6. N-Succinyl-2-L-amino-6-oxoheptanedioate <=> N-Succinyl-LL-2,6-diaminoheptanedioate. N-Succinyl-LL-2,6-diaminoheptanedioate + 2-Oxoglutarate <=> N-Succinyl-2-L-amino-6-oxoheptanedioate + L-Glutamate (R04475, EC 2.6.1.17). Catalysed by acetylornithine/N-succinyldiaminopimelate aminotransferase: Mfla_1710; N-succinyldiaminopimelate aminotransferase: Mfla_1386.
7. N-Succinyl-LL-2,6-diaminoheptanedioate <=> LL-2,6-Diaminoheptanedioate. N-Succinyl-LL-2,6-diaminoheptanedioate + H2O <=> Succinate + LL-2,6-Diaminoheptanedioate (R02734, EC 3.5.1.18). Catalysed by succinyl-diaminopimelate desuccinylase: Mfla_1869.
8. LL-2,6-Diaminoheptanedioate <=> meso-2,6-Diaminoheptanedioate (R02735, EC 5.1.1.7). Catalysed by diaminopimelate epimerase: Mfla_0196.
9. meso-2,6-Diaminoheptanedioate <=> L-Lysine. meso-2,6-Diaminoheptanedioate <=> L-Lysine + CO2 (R00451, EC 4.1.1.20). Catalysed by diaminopimelate decarboxylase: Mfla_2443.

## Reaction sequence 7
1. L-Glutamate <=> L-Glutamyl-tRNA(Glu). tRNA(Glu) + L-Glutamate + ATP <=> L-Glutamyl-tRNA(Glu) + Diphosphate + AMP (R05578, EC 6.1.1.17). Catalysed by glutamyl-tRNA synthetase: Mfla_1590.
2. L-Glutamyl-tRNA(Glu) <=> (S)-4-Amino-5-oxopentanoate. L-Glutamyl-tRNA(Glu) + NADPH + H+ <=> (S)-4-Amino-5-oxopentanoate + tRNA(Glu) + NADP+ (R04109, EC 1.2.1.70). Catalysed by glutamyl-tRNA reductase: Mfla_2473.
3. (S)-4-Amino-5-oxopentanoate <=> 5-Aminolevulinate. 5-Aminolevulinate <=> (S)-4-Amino-5-oxopentanoate (R02272, EC 5.4.3.8). Catalysed by glutamate-1-semialdehyde 2,1-aminomutase: Mfla_2664.
4. 5-Aminolevulinate <=> Porphobilinogen. 2 5-Aminolevulinate <=> Porphobilinogen + 2 H2O (R00036, EC 4.2.1.24). Catalysed by porphobilinogen synthase: Mfla_2464.
5. Porphobilinogen <=> Hydroxymethylbilane. 4 Porphobilinogen + H2O <=> Hydroxymethylbilane + 4 Ammonia (R00084, EC 2.5.1.61). Catalysed by hydroxymethylbilane synthase: Mfla_0035.
6. Hydroxymethylbilane <=> Uroporphyrinogen III. Hydroxymethylbilane <=> Uroporphyrinogen III + H2O (R03165, EC 4.2.1.75). Catalysed by uroporphyrinogen-III synthase: Mfla_0034.
7. Uroporphyrinogen III <=> Coproporphyrinogen III. Uroporphyrinogen III <=> Coproporphyrinogen III + 4 CO2 (R03197, EC 4.1.1.37). Catalysed by uroporphyrinogen decarboxylase: Mfla_2666.
8. Coproporphyrinogen III <=> Protoporphyrinogen IX. Coproporphyrinogen III + Oxygen <=> Protoporphyrinogen IX + 2 CO2 + 2 H2O (R03220, EC 1.3.3.3). Catalysed by coproporphyrinogen III oxidase: Mfla_0346.
9. Protoporphyrinogen IX <=> Protoporphyrin. Protoporphyrinogen IX + 3 Acceptor <=> Protoporphyrin + 3 Reduced acceptor (R12605, EC 1.3.99.-). Catalysed by protoporphyrinogen IX oxidase: Mfla_0474.
10. Protoporphyrin <=> Heme. Protoporphyrin + Fe2+ <=> Heme + 2 H+ (R00310, EC 4.98.1.1). Catalysed by protoporphyrin/coproporphyrin ferrochelatase: Mfla_0772.

## Reaction sequence 8
1. Cob(II)yrinate a,c diamide <=> Adenosyl cobyrinate a,c diamide. 2 ATP + 2 Cob(II)yrinate a,c diamide + [Reduced NADPH---hemoprotein reductase] <=> 2 Triphosphate + 2 Adenosyl cobyrinate a,c diamide + [Oxidized NADPH---hemoprotein reductase] (R12184, EC 2.5.1.17). Catalysed by cob(I)alamin adenosyltransferase: Mfla_0623; cob(I)alamin adenosyltransferase: Mfla_0120.
2. Adenosyl cobyrinate a,c diamide <=> Adenosyl cobyrinate hexaamide. Adenosyl cobyrinate a,c diamide + 4 L-Glutamine + 4 ATP + 4 H2O <=> Adenosyl cobyrinate hexaamide + 4 L-Glutamate + 4 Orthophosphate + 4 ADP (R05225, EC 6.3.5.10). Catalysed by adenosylcobyric acid synthase: Mfla_0103.
3. Adenosyl cobyrinate hexaamide <=> Adenosyl cobinamide. ATP + Adenosyl cobyrinate hexaamide + (R)-1-Aminopropan-2-ol <=> ADP + Orthophosphate + Adenosyl cobinamide (R07302, EC 6.3.1.10). Catalysed by cobalamin biosynthesis protein CobC: Mfla_0101; adenosylcobinamide-phosphate synthase: Mfla_0102, Mfla_2432.
4. Adenosyl cobinamide <=> Adenosyl cobinamide phosphate. Adenosyl cobinamide + ATP <=> Adenosyl cobinamide phosphate + ADP (R05221, EC 2.7.1.156). Catalysed by adenosylcobinamide kinase / adenosylcobinamide-phosphate guanylyltransferase: Mfla_0113. Alternatively: Adenosyl cobinamide + GTP <=> Adenosyl cobinamide phosphate + GDP (R06558, EC 2.7.1.156). Catalysed by adenosylcobinamide kinase / adenosylcobinamide-phosphate guanylyltransferase: Mfla_0113.
Alternative to steps 3-4: Adenosyl cobyrinate hexaamide <=> Adenosyl cobinamide phosphate. Adenosyl cobyrinate hexaamide + D-1-Aminopropan-2-ol O-phosphate + ATP <=> Adenosyl cobinamide phosphate + ADP + Orthophosphate (R06529, EC 6.3.1.10). Catalysed by cobalamin biosynthesis protein CobC: Mfla_0101; adenosylcobinamide-phosphate synthase: Mfla_0102, Mfla_2432.
5. Adenosyl cobinamide phosphate <=> Adenosine-GDP-cobinamide. Adenosyl cobinamide phosphate + GTP <=> Adenosine-GDP-cobinamide + Diphosphate (R05222, EC 2.7.7.62). Catalysed by adenosylcobinamide kinase / adenosylcobinamide-phosphate guanylyltransferase: Mfla_0113.
6. New starting compound: Dimethylbenzimidazole <=> N1-(5-Phospho-alpha-D-ribosyl)-5,6-dimethylbenzimidazole. Nicotinate D-ribonucleotide + Dimethylbenzimidazole <=> Nicotinate + N1-(5-Phospho-alpha-D-ribosyl)-5,6-dimethylbenzimidazole + H+ (R04148, EC 2.4.2.21). Catalysed by nicotinate-nucleotide--dimethylbenzimidazole phosphoribosyltransferase: Mfla_0098.
7. N1-(5-Phospho-alpha-D-ribosyl)-5,6-dimethylbenzimidazole <=> alpha-Ribazole. N1-(5-Phospho-alpha-D-ribosyl)-5,6-dimethylbenzimidazole + H2O <=> alpha-Ribazole + Orthophosphate (R04594, EC 3.1.3.73). Catalysed by alpha-ribazole phosphatase: Mfla_0100.
8. Adenosine-GDP-cobinamide + alpha-Ribazole <=> Cobamide coenzyme. Cobamide coenzyme + GMP <=> Adenosine-GDP-cobinamide + alpha-Ribazole (R05223, EC 2.7.8.26). Catalysed by adenosylcobinamide-GDP ribazoletransferase: Mfla_0099.

## Reaction sequence 9
1. 5-Phospho-alpha-D-ribose 1-diphosphate <=> 1-(5-Phospho-D-ribosyl)-ATP. 1-(5-Phospho-D-ribosyl)-ATP + Diphosphate <=> ATP + 5-Phospho-alpha-D-ribose 1-diphosphate (R01071, EC 2.4.2.17). Catalysed by ATP phosphoribosyltransferase: Mfla_0247; ATP phosphoribosyltransferase regulatory subunit: Mfla_1584.
2. 1-(5-Phospho-D-ribosyl)-ATP <=> Phosphoribosyl-AMP. 1-(5-Phospho-D-ribosyl)-ATP + H2O <=> Phosphoribosyl-AMP + Diphosphate (R04035, EC 3.6.1.31). Catalysed by phosphoribosyl-ATP pyrophosphohydrolase: Mfla_0256.

The pathway described above: Metabolic pathways - Methylobacillus flagellatus
KEGG pathway mfa01100
Class: Pathway map
